One subsystem of AGORA2 Escherichia coli KTE17, a genome-scale metabolic model of Escherichia coli KTE17, version 2.01: 30 reactions and 39 genes.

1. homoserine O-succinyltransferase, EC 2.3.1.46
   L-homoserine + Succinyl-CoA → CoA + O-Succinyl-L-homoserine  (cytosol)
   Genes: 1169336.3.185.peg

2. O-succinylhomoserine lyase reversible, EC 4.2.99.9
   L-cysteine + O-Succinyl-L-homoserine ⇌ L-cystathionine + H+ + Succinate  (cytosol)
   Genes: WE1_RS00655 or WP_000197203.1

3. cystathionine b-lyase, EC 4.4.1.8
   L-cystathionine + H2O → L-homocysteine + Ammonium + Pyruvate  (cytosol)
   Genes: 1169336.3.3610_18.peg

4. Adenosylhomocysteinase, EC 3.3.1.1
   S-Adenosyl-L-homocysteine + H2O ⇌ Adenosine + L-homocysteine  (cytosol)
   Genes: WE1_RS01235 or WP_000997105.1

5. Cystathionine Beta-Synthase, EC 4.2.1.22
   L-homocysteine + L-serine → L-cystathionine + H2O  (cytosol)
   Genes: 1169336.3.3016_5.peg or 1169336.3.3022_5.peg

6. Methionine Synthase, EC 2.1.1.13
   5-Methyltetrahydrofolate + L-homocysteine → H+ + L-methionine + 5,6,7,8-Tetrahydrofolate  (cytosol)
   Genes: 1169336.3.190.peg

7. Methionine Adenosyltransferase, EC 2.5.1.6
   ATP + H2O + L-methionine → S-Adenosyl-L-methionine + phosphate + Diphosphate  (cytosol)
   Genes: WE1_RS05870

8. Methyltransferase, EC 2.1.1.-
   5 Methyltetrahydropteroyltri L glutamate + S-Adenosyl-L-homocysteine + H+ ⇌ S-Adenosyl-L-methionine + Tetrahydropteroyltri L glutamate  (cytosol)
   Genes: WP_001525961.1 or WE1_RS01305

9. S-adenosyl-L-methionine:(S)-coclaurine-N-methyltransferase
   S-Adenosyl-L-methionine + (S)-Coclaurine ⇌ S-Adenosyl-L-homocysteine + H+ + (S)-N-Methylcoclaurine  (cytosol)
   Genes: WE1_RS12850 or WP_001524715.1

10. S-adenosylhomocysteine nucleosidase reversible, EC 3.2.2.9
   S-Adenosyl-L-homocysteine + H2O ⇌ Adenine + S-Ribosyl-L-homocysteine  (cytosol)
   Genes: WE1_RS18870 and WE1_RS18870

11. S-ribosylhomocysteine cleavage enzyme, EC 4.4.1.21
   S-Ribosyl-L-homocysteine → 4,5-dihydroxy-2,3-pentanedione + L-homocysteine  (cytosol)
   Genes: WE1_RS07235 or WP_001130211.1

12. 5 methyltetrahydropteroyltriglutamate homocysteine S methyltransferase, EC 2.1.1.14
   5 Methyltetrahydropteroyltri L glutamate + L-homocysteine → L-methionine + Tetrahydropteroyltri L glutamate  (cytosol)
   Genes: 1169336.3.4457_18.peg

13. methionine g lyase, EC 4.4.1.11
   H2O + L-methionine → 2-Oxobutanoate + Methanethiol + Ammonium  (cytosol)
   Genes: WE1_RS11140

14. O-succinylhomoserine lyase (elimination), reversible, EC 4.2.99.9
   H2O + O-Succinyl-L-homoserine ⇌ 2-Oxobutanoate + H+ + Ammonium + Succinate  (cytosol)
   Genes: WE1_RS00655 or WP_000197203.1

15. L-methionine methanethiol-lyase
   L-methionine ⇌ 2-Aminobut-2-enoate + Methanethiol  (cytosol)
   Genes: WE1_RS11140

16. L-methionine-S-oxide reductase, reversible, EC 1.8.4.13, 1.8.4.14
   L-Methionine Sulfoxide + Reduced thioredoxin ⇌ H2O + L-methionine + Oxidized thioredoxin  (cytosol)
   Genes: WE1_RS20530

17. cysteine synthase (Thiosulfate), EC 2.5.1.47
   O-Acetyl-L-serine + Reduced thioredoxin + thiosulfate(2-) ⇌ Acetate + L-cysteine + H+ + Sulfite + Oxidized thioredoxin  (cytosol)
   Genes: WE1_RS08280

18. Cysteine Desulfhydrase, EC 4.4.1.1
   L-cysteine + H2O → Hydrogen sulfide + Ammonium + Pyruvate  (cytosol)
   Genes: WE1_RS05410

19. cysteine synthase, EC 2.5.1.47
   O-Acetyl-L-serine + Hydrogen sulfide → Acetate + L-cysteine + H+  (cytosol)
   Genes: 1169336.3.3016_5.peg or 1169336.3.3022_5.peg

20. Cysteine Transaminase, EC 2.6.1.1, 2.6.1.3
   2-Oxoglutarate + L-cysteine ⇌ L-glutamate + 3-mercaptopyruvate  (cytosol)
   Genes: WP_001525950.1

21. 2-keto-4-methylthiobutyrate transamination, EC 2.6.1.5, 2.6.1.57
   2-keto-4-methylthiobutyrate + L-glutamate → 2-Oxoglutarate + L-methionine  (cytosol)
   Genes: WE1_RS17030

22. 3-Mercaptopyruvate:Cyanide Sulfurtransferase, EC 2.8.1.2
   3-mercaptopyruvate + Sulfite → Pyruvate + thiosulfate(2-)  (cytosol)
   Genes: WE1_RS16265 or WP_000951213.1

23. 3-sulfolactate bisulfite-lyase
   3-Sulfolactate ⇌ H+ + Pyruvate + Sulfite  (cytosol)
   Genes: WE1_RS12405 or WP_001237802.1

24. 3-Mercaptolactate:NAD+ Oxidoreductase, EC 1.1.1.27
   3-Mercaptolactate + NAD+ ⇌ H+ + 3-mercaptopyruvate + NADH  (cytosol)
   Genes: WE1_RS02450

25. 3-Mercaptopyruvate Sulfurtransferase, EC 2.8.1.2
   hydrogen cyanide + 3-mercaptopyruvate → H+ + Pyruvate + thiocyanate  (cytosol)
   Genes: WP_000951213.1 or WE1_RS16265

26. O-Acetyl-L-homoserine succinate-lyase (adding cysteine), EC 2.5.1.48
   O-Acetyl-L-homoserine + L-cysteine → Acetate + L-cystathionine + H+  (cytosol)
   Genes: 1169336.3.4590.peg

27. S-adenosyl-L-methionine:S-adenosyl-L-methionine 3-amino-3-carboxypropyltransferase
   3 S-Adenosyl-L-methionine ⇌ 3 5-Methylthioadenosine + 4 H+ + Nicotianamine  (cytosol)
   Genes: WE1_RS08280

28. RE3009C
   Phosphoadenosine phosphosulfate + Reduced thioredoxin → 2 H+ + adenosine 3,5-bismonophosphate(4-) + Sulfite + Oxidized thioredoxin  (cytosol)
   Genes: (WE1_RS06830 and unknown gene) or WP_001524417.1

29. Serine acetyltransferase (EC 2.3.1.30)
   Acetyl-CoA + L-serine → O-Acetyl-L-serine + CoA  (cytosol)
   Genes: 1169336.3.4233_1.peg or 1169336.3.962_4.peg

30. L-Serine Ammonia-Lyase Ec:4.3.1.17
   L-serine → Ammonium + Pyruvate  (cytosol)
   Genes: WP_000624295.1 or WP_000622132.1 or ((WE1_RS06640 or WE1_RS04845 or WE1_RS11640) and (WE1_RS11640 or WE1_RS06640 or WE1_RS04845))

Genes: WP_001525961.1, WE1_RS01305, WE1_RS01235, WP_000997105.1, WE1_RS18870, WE1_RS12850, WP_001524715.1, WE1_RS08280, WE1_RS05410, 1169336.3.3016_5.peg, 1169336.3.3022_5.peg, WP_001525950.1, 1169336.3.3610_18.peg, WE1_RS16265, WP_000951213.1, 1169336.3.185.peg, WE1_RS02450, WE1_RS05870, 1169336.3.4590.peg, WE1_RS11140, 1169336.3.190.peg, WE1_RS20530, 1169336.3.4457_18.peg, WE1_RS06830, WP_001524417.1, WE1_RS07235, WP_001130211.1, 1169336.3.4233_1.peg, 1169336.3.962_4.peg, WE1_RS00655, WP_000197203.1, WE1_RS12405, WP_001237802.1, WE1_RS17030, WP_000624295.1, WP_000622132.1, WE1_RS06640, WE1_RS04845, WE1_RS11640

Subsystem: Methionine and cysteine metabolism